Pathway: 2-Oxocarboxylic acid metabolism - Piezobacter thermophilus JCM 14636
KEGG pathway pthr01210
Organism: Piezobacter thermophilus JCM 14636 (Prokaryotes > Bacteria > Alphaproteobacteria > Rhodobacterales)
The steps and any description are KEGG's general ones. This genome's genes are matched to them by orthology.
Only part of this genome's gene assignments is listed here.
Class: Pathway map

## Reactions
- N-Acetyl-L-glutamate => N-Acetyl-L-glutamate 5-phosphate. ATP + N-Acetyl-L-glutamate <=> ADP + N-Acetyl-L-glutamate 5-phosphate (R02649, EC 2.7.2.8). Catalysed by acetylglutamate kinase: argB (JCM14636_27080).
- N-Acetyl-L-glutamate 5-phosphate => N-Acetyl-L-glutamate 5-semialdehyde. N-Acetyl-L-glutamate 5-semialdehyde + Orthophosphate + NADP+ <=> N-Acetyl-L-glutamate 5-phosphate + NADPH + H+ (R03443, EC 1.2.1.38). Catalysed by N-acetyl-gamma-glutamyl-phosphate reductase: argC (JCM14636_15660).
- 2-Oxoglutarate => Succinyl-CoA. 2-Oxoglutarate + CoA + NAD+ <=> Succinyl-CoA + CO2 + NADH + H+ (R08549, EC 1.2.1.105). Catalysed by dihydrolipoyl dehydrogenase: lpdA_1 (JCM14636_05420), lpdA_2 (JCM14636_16830).
- 2-Oxoadipate => Glutaryl-CoA. 2-Oxoadipate + CoA + NAD+ <=> Glutaryl-CoA + CO2 + NADH + H+ (R01933, EC 1.2.1.-). Catalysed by dihydrolipoyl dehydrogenase: lpdA_1, lpdA_2.
- Pyruvate => Acetyl-CoA. Pyruvate + CoA + NAD+ <=> Acetyl-CoA + CO2 + NADH + H+ (R00209, EC 1.2.1.104). Catalysed by dihydrolipoyl dehydrogenase: lpdA_1, lpdA_2.
- 3-Methyl-2-oxobutanoic acid => 2-Methylpropanoyl-CoA. 3-Methyl-2-oxobutanoic acid + CoA + NAD+ <=> 2-Methylpropanoyl-CoA + CO2 + NADH + H+ (R01210, EC 1.2.1.25). Catalysed by dihydrolipoyl dehydrogenase: lpdA_1, lpdA_2.
- (S)-3-Methyl-2-oxopentanoic acid => (S)-2-Methylbutanoyl-CoA. (S)-3-Methyl-2-oxopentanoic acid + CoA + NAD+ <=> (S)-2-Methylbutanoyl-CoA + CO2 + NADH + H+ (R03171, EC 1.2.1.25). Catalysed by dihydrolipoyl dehydrogenase: lpdA_1, lpdA_2.
- 4-Methyl-2-oxopentanoate => 3-Methylbutanoyl-CoA. 4-Methyl-2-oxopentanoate + CoA + NAD+ <=> 3-Methylbutanoyl-CoA + CO2 + NADH + H+ (R01651, EC 1.2.1.25). Catalysed by dihydrolipoyl dehydrogenase: lpdA_1, lpdA_2.
